Polaromonas_sp._JS666_SEED_model (yw595/SEED): KDO2-Lipid A biosynthesis
Organism: Polaromonas sp. JS666
13 reactions and 13 genes.

reaction | equation | compartment | EC | gene rule | PMID
(R)-3-Hydroxytetradecanoly-[acyl-carrier-protein]:UDP-N-acetyl- | UDP-N-acetylglucosamine + HMA → UDP-3-O-(beta-hydroxymyristoyl)-N-acetylglucosamine + ACP | cytosol | 2.3.1.129 | peg.401 | -
UDP-3-O-acetylglucosamine deacetylase | H2O + UDP-3-O-(beta-hydroxymyristoyl)-N-acetylglucosamine ⇌ Acetate + UDP-3-O-(beta-hydroxymyristoyl)-D-glucosamine | cytosol | 3.5.1.- | peg.3324 | -
UDP-3-O-(3-hydroxymyristoyl)glucosamine acyltransferase | UDP-3-O-(beta-hydroxymyristoyl)-D-glucosamine + HMA → H+ + UDP-2,3-bis(3-hydroxytetradecanoyl)glucosamine + ACP | cytosol | 2.3.1.- | peg.403 | -
UDP-2,3-bis(3-hydroxytetradecanoyl)-beta-D-glucosamine:2,3-bis-(3- | UDP-2,3-bis(3-hydroxytetradecanoyl)glucosamine + Lipid X ⇌ UDP + Lipid A disaccharide | cytosol | 2.4.1.182 | peg.400 | -
ATP:2,3,2',3'-tetrakis(3-hydroxytetradecanoyl)-D-glucosaminyl-beta- | ATP + Lipid A disaccharide ⇌ ADP + Lipid IV(A) | cytosol | 2.7.1.130 | peg.5539 | -
3-deoxy-D-manno-octulosonic acid transferase | CMP-KDO + Lipid IV(A) ⇌ CMP + KDO-lipid IV(A) | cytosol | 2.-.-.- | peg.235 | -
3-deoxy-D-manno-octulosonic acid transferase | CMP-KDO + KDO-lipid IV(A) ⇌ CMP + kdo2-lipid iva | cytosol | 2.-.-.- | peg.235 | -
Endotoxin Synthesis (lauroyl transferase) | kdo2-lipid iva + Dodecanoyl-ACP → Lauroyl-KDO2-lipid IV(A) + ACP | cytosol | 2.3.1.- | (peg.3164) or (peg.3165) | -
UDP-2,3-bis(3-hydroxytetradecanoyl)glucosamine diphosphatase | H2O + UDP-2,3-bis(3-hydroxytetradecanoyl)glucosamine → UMP + Lipid X | cytosol | 3.6.1.- | peg.5460 | -
2-Dehydro-3-deoxy-D-octonate-8-phosphate | H2O + Phosphoenolpyruvate + D-Arabinose5-phosphate → Phosphate + H+ + 3-Deoxy-D-manno-octulosonate8-phosphate | cytosol | 4.1.2.16 | peg.4780 | -
3-Deoxy-D-manno-octulosonate-8-phosphate 8-phosphohydrolase | H2O + 3-Deoxy-D-manno-octulosonate8-phosphate → Phosphate + H+ + KDO | cytosol | 3.1.3.45 | peg.4989 | -
CTP:3-deoxy-D-manno-octulosonate cytidylyltransferase | CTP + KDO → PPi + CMP-KDO | cytosol | 2.7.7.38 | peg.5541 | -
D-Arabinose-5-phosphate ketol-isomerase | D-Arabinose5-phosphate ⇌ D-Ribulose5-phosphate | cytosol | 5.3.1.13 | peg.4988 | -